Peptidoglycan biosynthesis in Lactiplantibacillus plantarum
Subsystem of Lactobacillus plantarum strain CLP0611 (Tjmoutinho/Lactobacillus), a genome-scale metabolic model of Lactiplantibacillus plantarum. It holds 7 reactions and 5 genes.
The model file names no subsystems; reactions are grouped by the subsystem or pathway that their identifiers have in BiGG, VMH, KEGG or MetaCyc, so a group may be only a fragment of its pathway.

1. UDP-N-acetylmuramoyl-L-alanyl-D-glutamate:L-lysine gamma-ligase (ADP-forming) (rxn02009_c), EC 6.3.2.7
   ATP + L-Lysine + UDP-N-acetylmuramoyl-L-alanyl-D-glutamate ⇌ ADP + Phosphate + H+ + UDP-N-acetylmuramoyl-L-alanyl-D-glutamyl-L-lysine  (cytosol)
   Genes: 1590_._386_._peg_._1259

2. Undecaprenyl-diphosphate phosphohydrolase (rxn03901_c), EC 3.6.1.27
   H2O + Bactoprenyl diphosphate → Phosphate + 2 H+ + Undecaprenylphosphate  (cytosol)
   Genes: 1590_._386_._peg_._2973

3. UDPMurAc(oyl-L-Ala-D-gamma-Glu-L-Lys-D-Ala-D-Ala):undecaprenyl-phosphate phospho-N-acetylmuramoyl-pentapeptide-transferase (rxn03903_c), EC 2.7.8.13
   Undecaprenylphosphate + UDPMurAc(oyl-L-Ala-D-gamma-Glu-L-Lys-D-Ala-D-Ala) ⇌ UMP + MurAc(oyl-L-Ala-D-gamma-Glu-L-Lys-D-Ala-D-Ala)-diphospho- undecaprenol  (cytosol)
   Genes: 1590_._386_._peg_._1873

4. UDP-N-acetylmuramoyl-L-alanyl-gamma-D-glutamyl-meso-2,6-diaminopimeloyl-D-alanyl-D-alanine:undecaprenyl-phosphate phospho-N-acetylmuramoyl-pentapeptide-transferase (rxn03904_c), EC 2.7.8.13
   Undecaprenylphosphate + UDP-N-acetylmuramoyl-L-alanyl-D-glutamyl-6-carboxy-L-lysyl-D-alanyl- D-alanine ⇌ UMP + Undecaprenyl-diphospho-N-acetylmuramoyl-L-alanyl-D-glutamyl-meso-2-6-diaminopimeloyl-D-alanyl-D-alanine  (cytosol)
   Genes: 1590_._386_._peg_._1873

5. UDP-N-acetyl-D-glucosamine:undecaprenyl-diphospho-N-acetylmuramoyl-L-alanyl-gamma-D-glutamyl-meso-2,6-diaminopimeloyl-D-alanyl-D-alanine 4-beta-N-acetylglucosaminlytransferase (rxn03408_c), EC 2.4.1.227
   UDP-N-acetylglucosamine + Undecaprenyl-diphospho-N-acetylmuramoyl-L-alanyl-D-glutamyl-meso-2-6-diaminopimeloyl-D-alanyl-D-alanine ⇌ UDP + Undecaprenyl-diphospho-N-acetylmuramoyl--N-acetylglucosamine-L-ala-D-glu-meso-2-6-diaminopimeloyl-D-ala-D-ala  (cytosol)
   Genes: 1590_._386_._peg_._1871

6. UDP-N-acetyl-D-glucosamine:N-acetyl-alpha-D-muramyl(oyl-L-Ala-gamma-D-Glu-L-Lys-D-Ala-D-Ala)-diphosphoundecaprenol 4-beta-N-acetylglucosaminlytransferase (rxn03933_c), EC 2.4.1.227
   UDP-N-acetylglucosamine + MurAc(oyl-L-Ala-D-gamma-Glu-L-Lys-D-Ala-D-Ala)-diphospho- undecaprenol ⇌ UDP + Undecaprenyl-diphospho-N-acetylmuramoyl-(N-acetylglucosamine)-L-alanyl-gamma-D-glutamyl-L-lysyl-D-alanyl-D-alanine  (cytosol)
   Genes: 1590_._386_._peg_._1871

7. Undecaprenyl-diphospho-N-acetylmuramoyl-(N-acetylglucosamine)-L-alanyl-gamma-D-glutamyl-L-lysyl-D-alanyl-D-alanine:ammonia ligase (ADP-forming) (rxn03407_c), EC 6.3.5.-
   ATP + NH3 + Undecaprenyl-diphospho-N-acetylmuramoyl-(N-acetylglucosamine)-L-alanyl-gamma-D-glutamyl-L-lysyl-D-alanyl-D-alanine → ADP + Phosphate + H+ + Undecaprenyl-diphospho-N-acetylmuramoyl-(N-acetylglucosamine)-L-alanyl-D-isoglutaminyl-L-lysyl-D-alanyl-D-alanine  (cytosol)
   Genes: 1590_._386_._peg_._1270